Organism: Rattus norvegicus
Category: Metabolic
Propagated by homology from PW023871

## Summary
A triglyceride (TG, triacylglycerol, TAG, or triacylglyceride) is an ester derived from glycerol and three fatty acids. Triglycerides are the main constituents of body fat in humans and other animals, as well as vegetable fat. They are also present in the blood to enable the bidirectional transference of adipose fat and blood glucose from the liver, and are a major component of human skin oils. (Wikipedia) De novo biosynthesis of triglycerides is also known as the phosphatidic acid pathway, and it is mainly associated with the liver and adipose tissue. All membrane-localized enzymes are coloured dark green in the image. First, dihydroxyacetone phosphate (or glycerone phosphate) from glycolysis is used by the cytosolic enzyme glycerol-3-phosphate dehydrogenase [NAD(+)] to synthesize sn-glycerol 3-phosphate. Second, the mitochondrial outer membrane enzyme glycerol-3-phosphate acyltransferase esterifies an acyl-group to the sn-1 position of sn-glycerol 3-phosphate to form 1-acyl-sn-glycerol 3-phosphate (lysophosphatidic acid or LPA). The next three steps are localized to the endoplasmic reticulum membrane. The enzyme 1-acyl-sn-glycerol-3-phosphate acyltransferase converts LPA into phosphatidic acid (1,2-diacyl-sn-glycerol 3-phosphate) by esterifying an acyl-group to the sn-2 position of the glycerol backbone. Next, magnesium-dependent phosphatidate phosphatase catalyzes the conversion of phosphatidic acid into diacylglycerol. Last, the enzyme diacylglycerol O-acyltransferase synthesizes triacylglycerol from diacylglycerol and a fatty acyl-CoA.

## Reactions among these elements
1. Dihydroxyacetone phosphate + NADH => Glycerol 3-phosphate + NAD; catalyst: Glycerol-3-phosphate dehydrogenase [NAD(+)], cytoplasmic
2. Meadoyl-CoA + Glycerol 3-phosphate => Coenzyme A + LysoPA(20:3(5Z,8Z,11Z)/0:0); catalyst: Glycerol-3-phosphate acyltransferase (Gpat2)
3. LysoPA(20:3(5Z,8Z,11Z)/0:0) + Tetradecanoyl-CoA  => Coenzyme A + PA(20:3(5Z,8Z,11Z)/14:0); catalyst: 1-Acyl-sn-glycerol-3-phosphate acyltransferase
4. PA(20:3(5Z,8Z,11Z)/14:0) + Water => DG(20:3(5Z,8Z,11Z)/14:0/0:0) + Phosphate; catalyst: Phosphatidate phosphatase
5. DG(20:3(5Z,8Z,11Z)/14:0/0:0) + Nervonoyl-CoA => TG(20:3(5Z,8Z,11Z)/14:0/24:1(15Z)) + Coenzyme A; catalyst: Diacylglycerol O-acyltransferase

## Proteins
Glycerol-3-phosphate dehydrogenase [NAD(+)], cytoplasmic (Gpd1, Q5I0F4)

## Metabolites
Coenzyme A; DG(20:3(5Z,8Z,11Z)/14:0/0:0); Dihydroxyacetone phosphate; Glycerol 3-phosphate; Hydrogen Ion; LysoPA(20:3(5Z,8Z,11Z)/0:0); Meadoyl-CoA; NAD; NADH; Nervonoyl-CoA; PA(20:3(5Z,8Z,11Z)/14:0); Phosphate; Tetradecanoyl-CoA ; TG(20:3(5Z,8Z,11Z)/14:0/24:1(15Z)); Water

Pathway: De Novo Triacylglycerol Biosynthesis TG(20:3(5Z,8Z,11Z)/14:0/24:1(15Z)) (PW173563)